Atrazine degradation in Schizosaccharomyces pombe (strain 972 / ATCC 24843)
Subsystem of Path2Models BMID000000140858, a genome-scale metabolic model of Schizosaccharomyces pombe (strain 972 / ATCC 24843). It holds 1 reaction and 1 gene.
The model assigns no subsystems; reactions are grouped by the KEGG pathway of their KEGG reaction, so a group may be only a fragment of its pathway. Arrows are two-way because the pipeline did not curate directions.

reaction | equation | compartment | EC | gene rule | PMID
Urea amidohydrolase | 2 H(+) + urea + H2O <-> CO(2) + 2 NH4(+) | intracellular | 3.5.1.5 | ure2 [SPAC1952_11c] | -